Reactions with no subsystem in an organism or community that the file does not name
Subsystem of model_spneumoniaeR6 (BioSystemsUM/biomeneco), a genome-scale metabolic model of an organism or community that the file does not name. It holds 88 reactions and 21 genes.

1. EX_C00001_extr_b
   C00001 H2O <=>  (extracellular)

2. EX_C00262_extr_b
   C00262 Hypoxanthine <=>  (extracellular)

3. EX_C00124_extr_b
   C00124 D-Galactose <=>  (extracellular)

4. EX_C00140_extr_b
   C00140 N-Acetyl-D-glucosamine <=>  (extracellular)

5. EX_C00106_extr_b
   C00106 Uracil <=>  (extracellular)

6. EX_Biomass_extr_b
   Biomass_Biomass <=>  (extracellular)

7. EX_C00159_extr_b
   C00159 D-Mannose <=>  (extracellular)

8. EX_C00047_extr_b
   C00047 L-Lysine <=>  (extracellular)

9. EX_C00147_extr_b
   C00147 Adenine <=>  (extracellular)

10. EX_C00255_extr_b
   C00255 Riboflavin <=>  (extracellular)

11. EX_C00041_extr_b
   C00041 L-Alanine <=>  (extracellular)

12. EX_C00186_extr_b
   C00186 (S)-Lactate <=>  (extracellular)

13. EX_C00022_extr_b
   C00022 Pyruvate <=>  (extracellular)

14. EX_C00025_extr_b
   C00025 L-Glutamate <=>  (extracellular)

15. EX_C00033_extr_b
   C00033 Acetate <=>  (extracellular)

16. EX_C00378_extr_b
   C00378 Thiamine <=>  (extracellular)

17. EX_C00153_extr_b
   C00153 Nicotinamide <=>  (extracellular)

18. EX_C00183_extr_b
   C00183 L-Valine <=>  (extracellular)

19. EX_C00014_extr_b
   C00014 NH3 <=>  (extracellular)

20. EX_C01330_extr_b
   C01330_Sodium cation_Na <=>  (extracellular)

21. EX_C00011_extr_b
   C00011 CO2 <=>  (extracellular)

22. EX_C03089_cytop_b
   C03089 5-Methylthio-D-ribose <=>  (extracellular)

23. EX_C00073_extr_b
   C00073 L-Methionine <=>  (extracellular)

24. EX_C00027_extr_b
   C00027_Hydrogen peroxide_H2O2 <=>  (extracellular)

25. EX_C00492_extr_b
   C00492 Raffinose <=>  (extracellular)

26. EX_C00504_extr_b
   C00504 Folate <=>  (extracellular)

27. EX_C00079_extr_b
   C00079 L-Phenylalanine <=>  (extracellular)

28. EX_C00134_extr_b
   C00134 Putrescine <=>  (extracellular)

29. EX_C00750_extr_b
   C00750 Spermine <=>  (extracellular)

30. EX_C00062_extr_b
   C00062 L-Arginine <=>  (extracellular)

31. EX_C00065_extr_b
   C00065 L-Serine <=>  (extracellular)

32. EX_C00120_extr_b
   C00120 Biotin <=>  (extracellular)

33. EX_C00123_extr_b
   C00123 L-Leucine <=>  (extracellular)

34. EX_C00049_extr_b
   C00049 L-Aspartate <=>  (extracellular)

35. EX_C00082_extr_b
   C00082 L-Tyrosine <=>  (extracellular)

36. EX_C01762_extr_b
   C01762 Xanthosine <=>  (extracellular)

37. EX_C00135_extr_b
   C00135 L-Histidine <=>  (extracellular)

38. EX_C00188_extr_b
   C00188 L-Threonine <=>  (extracellular)

39. EX_C00243_extr_b
   C00243 Lactose <=>  (extracellular)

40. EX_C00288_extr_b
   C00288 HCO3- <=>  (extracellular)

41. EX_C00864_extr_b
   C00864 Pantothenate <=>  (extracellular)

42. EX_C00148_extr_b
   C00148 L-Proline <=>  (extracellular)

43. EX_C00009_extr_b
   C00009 Orthophosphate <=>  (extracellular)

44. EX_C00266_extr_b
   C00266 Glycolaldehyde <=>  (extracellular)

45. EX_C00058_extr_b
   C00058 Formate <=>  (extracellular)

46. EX_C00097_extr_b
   C00097 L-Cysteine <=>  (extracellular)

47. EX_C00152_extr_b
   C00152 L-Asparagine <=>  (extracellular)

48. EX_C00089_extr_b
   C00089 Sucrose <=>  (extracellular)

49. EX_C00064_extr_b
   C00064 L-Glutamine <=>  (extracellular)

50. EX_C00078_extr_b
   C00078 L-Tryptophan <=>  (extracellular)

51. EX_C01613_extr_b
   C01613 Stachyose <=>  (extracellular)

52. EX_C00122_extr_b
   C00122 Fumarate <=>  (extracellular)

53. EX_C00059_extr_b
   C00059 Sulfate <=>  (extracellular)

54. EX_C00114_extr_b
   C00114 Choline <=>  (extracellular)

55. EX_C00267_extr_b
   C00267 alpha-D-Glucose <=>  (extracellular)

56. EX_C00469_extr_b
   C00469 Ethanol <=>  (extracellular)

57. EX_C00253_extr_b
   C00253 Nicotinate <=>  (extracellular)

58. EX_C00080_extr_b
   C00080 H+ <=>  (extracellular)

59. EX_C00116_extr_b
   C00116 Glycerol <=>  (extracellular)

60. EX_C00037_extr_b
   C00037 Glycine <=>  (extracellular)

61. EX_C00042_extr_b
   C00042 Succinate <=>  (extracellular)

62. EX_C00242_extr_b
   C00242 Guanine <=>  (extracellular)

63. EX_C00250_extr_b
   C00250 Pyridoxal <=>  (extracellular)

64. EX_C14818_extr_b
   C14818 Fe2+ <=>  (extracellular)

65. EX_C00392_extr_b
   C00392 Mannitol <=>  (extracellular)

66. EX_C00407_extr_b
   C00407 L-Isoleucine <=>  (extracellular)

67. EX_C00007_extr_b
   C00007 Oxygen <=>  (extracellular)

68. alpha-D-Glucosamine1-phosphate<=>D-Glucosamine6-phosphate (R02060_C3_cytop), EC 5.4.2.10
   alpha-D-Glucosamine 1-phosphate <=> D-Glucosamine 6-phosphate  (cytoplasmic)
   Genes: glmM [spr1417]

69. D-Glucosamine6-phosphate+H2O=>beta-D-Fructose6-phosphate+NH3 (R00765_C3_cytop), EC 3.5.99.6
   H2O + D-Glucosamine 6-phosphate => beta-D-Fructose 6-phosphate + NH3  (cytoplasmic)
   Genes: nagB [spr1272]

70. 3-Phospho-D-glyceroylphosphate+H2O=>3-Phospho-D-glycerate+Orthophosphate (R01515_C3_cytop), EC 3.6.1.7
   H2O + 3-Phospho-D-glyceroyl phosphate => Orthophosphate + 3-Phospho-D-glycerate  (cytoplasmic)
   Genes: acyP [spr1789]

71. Diphosphate+H2O=>2Orthophosphate (R00004_C3_cytop), EC 3.6.1.1
   H2O + Diphosphate => 2 Orthophosphate  (cytoplasmic)
   Genes: ppaC [spr1389]

72. ATP+Thiamine=>AMP+Thiamindiphosphate (R00619_C3_cytop), EC 2.7.6.2
   Thiamine + ATP => AMP + Thiamin diphosphate  (cytoplasmic)
   Genes: spr1796

73. Sedoheptulose7-phosphate+Thiamindiphosphate<=>alpha,beta-Dihydroxyethyl-TPP+D-Ribose5-phosphate+H+ (R06863_C3_cytop), EC 2.2.1.1
   Thiamin diphosphate + Sedoheptulose 7-phosphate <=> alpha,beta-Dihydroxyethyl-TPP + H+ + D-Ribose 5-phosphate  (cytoplasmic)
   Genes: tktA [spr1841] or tktN [spr1937] or tktC [spr1936]

74. D-Xylulose5-phosphate+Thiamindiphosphate=>alpha,beta-Dihydroxyethyl-TPP+D-Glyceraldehyde3-phosphate+H+ (R06861_C3_cytop), EC 2.2.1.1, 2.2.1.3
   D-Xylulose 5-phosphate + Thiamin diphosphate => alpha,beta-Dihydroxyethyl-TPP + H+ + D-Glyceraldehyde 3-phosphate  (cytoplasmic)
   Genes: tktA [spr1841] or tktC [spr1936] or tktN [spr1937]

75. O2+2NADH+2H+=>2H2O+2NAD+ (R00281_C3_cytop), EC 1.6.99.3
   2 NADH + Oxygen + 2 H+ => 2 H2O + 2 NAD+  (cytoplasmic)
   Genes: nrd [spr0546] or nox [spr1323]

76. 2-Oxoglutarate+CoA+NAD+=>Succinyl-CoA+CO2+NADH+H+ (R08549_C3_cytop), EC 1.2.4.2, 1.8.1.4, 2.3.1.61
   2-Oxoglutarate + CoA + NAD+ => NADH + H+ + Succinyl-CoA + CO2  (cytoplasmic)
   Genes: acoL [spr1048]

77. HCO3-+H+<=>CO2+H2O (R10092_C3_cytop), EC 4.2.1.1
   H+ + HCO3- <=> H2O + CO2  (cytoplasmic)
   Genes: spr0026

78. Propanoyl-CoA+Orthophosphate=>Propanoylphosphate+CoA (R00921_C3_cytop), EC 2.3.1.8
   Orthophosphate + Propanoyl-CoA => CoA + Propanoyl phosphate  (cytoplasmic)
   Genes: pta [spr1007]

79. N-Acetyl-D-glucosamine6-phosphate+H2O=>D-Glucosamine6-phosphate+Acetate (R02059_C3_cytop), EC 3.5.1.25
   H2O + N-Acetyl-D-glucosamine 6-phosphate => D-Glucosamine 6-phosphate + Acetate  (cytoplasmic)
   Genes: nagA [spr1867]

80. Dehydroalanine+H2O<=>Pyruvate+NH3 (R08698_C3_cytop), EC 4.3.1.17
   H2O + Dehydroalanine <=> NH3 + Pyruvate  (cytoplasmic)
   Genes: sdaB [spr0095] or sdaA [spr0094]

81. Pyruvate+CoA+NAD+=>Acetyl-CoA+CO2+NADH+H+ (R00209_C3_cytop), EC 1.2.4.1, 1.8.1.4, 2.3.1.12
   CoA + Pyruvate + NAD+ => NADH + H+ + Acetyl-CoA + CO2  (cytoplasmic)
   Genes: acoC [spr1049] or acoL [spr1048]

82. Acetyl-CoA+alpha-D-Glucosamine1-phosphate=>CoA+N-Acetyl-alpha-D-glucosamine1-phosphate (R05332_C3_cytop), EC 2.3.1.157
   Acetyl-CoA + alpha-D-Glucosamine 1-phosphate => CoA + N-Acetyl-alpha-D-glucosamine 1-phosphate  (cytoplasmic)
   Genes: glmU [spr0891]

83. UTP+N-Acetyl-alpha-D-glucosamine1-phosphate<=>Diphosphate+UDP-N-acetyl-alpha-D-glucosamine (R00416_C3_cytop), EC 2.7.7.23
   N-Acetyl-alpha-D-glucosamine 1-phosphate + UTP <=> UDP-N-acetyl-alpha-D-glucosamine + Diphosphate  (cytoplasmic)
   Genes: glmU [spr0891]

84. UDP-N-acetyl-alpha-D-glucosamine<=>UDP-N-acetyl-D-galactosamine (R00418_C3_cytop), EC 5.1.3.2, 5.1.3.7
   UDP-N-acetyl-alpha-D-glucosamine <=> UDP-N-acetyl-D-galactosamine  (cytoplasmic)
   Genes: galE [spr1647] or galE [spr1460]

85. L-Lysine=>Cadaverine+CO2 (R00462_C3_cytop), EC 4.1.1.18
   L-Lysine => Cadaverine + CO2  (cytoplasmic)
   Genes: cad [spr0816]

86. Adenosine3',5'-bisphosphate+H2O=>AMP+Orthophosphate (R00188_C3_cytop), EC 3.1.3.7
   H2O + Adenosine 3',5'-bisphosphate => AMP + Orthophosphate  (cytoplasmic)

87. D-Ribulose5-phosphate+NADPH+H+=>D-Ribitol5-phosphate+NADP+ (R01525_C3_cytop), EC 1.1.1.137
   D-Ribulose 5-phosphate + H+ + NADPH => NADP+ + D-Ribitol 5-phosphate  (cytoplasmic)
   Genes: spr1148

88. D-Ribulose5-phosphate+NADH+H+=>D-Ribitol5-phosphate+NAD+ (R01524_C3_cytop), EC 1.1.1.137
   NADH + D-Ribulose 5-phosphate + H+ => D-Ribitol 5-phosphate + NAD+  (cytoplasmic)
   Genes: spr1148